AGORA2 Alistipes indistinctus ERR2221377: Pyrimidine synthesis
Organism: Alistipes indistinctus ERR2221377
23 reactions and 17 genes.

- 2 ATP + L-glutamine + Water + Bicarbonate -> 2 ADP + Carbamoyl phosphate + L-glutamate + 2 proton + hydrogenphosphate in the cytosol. Carbamoyl-Phosphate Synthase (Glutamine-Hydrolysing) (EC 6.3.5.5), encoded by ERR2221377.contigs.RAST.CDS.995 and (ERR2221377.contigs.RAST.CDS.996 or ERR2221377.contigs.RAST.CDS.1992). Rhea 18636; KEGG R00575; MetaNetX MNXR96485.
- L-aspartate + Carbamoyl phosphate -> N-Carbamoyl-L-aspartate + proton + hydrogenphosphate in the cytosol. aspartate carbamoyltransferase (EC 2.1.3.2), encoded by ERR2221377.contigs.RAST.CDS.1908 or ERR2221377.contigs.RAST.CDS.1907. Rhea 20016; KEGG R01397; MetaNetX MNXR96080.
- (S)-dihydroorotate + Water <-> N-Carbamoyl-L-aspartate + proton in the cytosol. Dihydroorotase (EC 3.5.2.3), encoded by ERR2221377.contigs.RAST.CDS.945. Rhea 24299; KEGG R01993; MetaNetX MNXR97428.
- ATP + L-glutamine + Water + UTP -> ADP + CTP + L-glutamate + 2 proton + hydrogenphosphate in the cytosol. CTP Synthase (Glutamine) (EC 6.3.4.2), encoded by ERR2221377.contigs.RAST.CDS.2066. Rhea 26429; KEGG R00573; MetaNetX MNXR96945.
- (S)-dihydroorotate + Ubiquinone-8 -> Orotate + Ubiquinol-8 in the cytosol. dihydoorotic acid dehydrogenase (quinone8) (EC 1.3.5.2), encoded by ERR2221377.contigs.RAST.CDS.911 or ERR2221377.contigs.RAST.CDS.1898. MetaNetX MNXR68704.
- Orotate + 5-Phospho-alpha-D-ribose 1-diphosphate -> Orotidine 5-phosphate + Diphosphate in the cytosol. Orotidine-5-phosphate pyrophosphate phosphoribosyltransferase (EC 2.4.2.10), encoded by ERR2221377.contigs.RAST.CDS.1586. MetaNetX MNXR69599.
- proton + Orotidine 5-phosphate -> Carbon dioxide + UMP in the cytosol. Orotidine-5-Phosphate Decarboxylase (EC 4.1.1.23), encoded by ERR2221377.contigs.RAST.CDS.2261. Rhea 11599; KEGG R00965; MetaNetX MNXR102190.
- (S)-dihydroorotate + Menaquinone 8 -> Menaquinol 8 + Orotate in the cytosol. dihydroorotic acid (menaquinone-8) (EC 1.3.5.2), encoded by ERR2221377.contigs.RAST.CDS.911 or ERR2221377.contigs.RAST.CDS.1898. MetaNetX MNXR26702.
- ATP + Uridine -> ADP + proton + UMP in the cytosol. Uridine Kinase (ATP:Uridine) (EC 2.7.1.213, 2.7.1.48), encoded by ERR2221377.contigs.RAST.CDS.2021 or ERR2221377.contigs.RAST.CDS.962. KEGG R00964; MetaNetX MNXR105162.
- Cytidine + dCTP -> CMP + dCDP + proton in the cytosol. cytidine kinase (dCTP:Cytidine) (EC 2.7.1.48), encoded by ERR2221377.contigs.RAST.CDS.2021. MetaNetX MNXR73903.
- Cytidine + dUTP -> CMP + dUDP + proton in the cytosol. cytidine kinase (dUTP:Cytidine) (EC 2.7.1.48), encoded by ERR2221377.contigs.RAST.CDS.2021. MetaNetX MNXR73904.
- Cytidine + dATP -> CMP + dADP + proton in the cytosol. cytidine kinase (dATP:Cytidine) (EC 2.7.1.48), encoded by ERR2221377.contigs.RAST.CDS.2021. MetaNetX MNXR59265.
- Cytidine + dGTP -> CMP + dGDP + proton in the cytosol. cytidine kinase (dGTP:Cytidine) (EC 2.7.1.48), encoded by ERR2221377.contigs.RAST.CDS.2021. MetaNetX MNXR73843.
- Cytidine + dTTP -> CMP + dTDP + proton in the cytosol. cytidine kinase (dTTP:Cytidine) (EC 2.7.1.48), encoded by ERR2221377.contigs.RAST.CDS.2021. MetaNetX MNXR73844.
- GTP + Uridine -> GDP + proton + UMP in the cytosol. uridine kinase (GTP:Uridine) (EC 2.7.1.48), encoded by ERR2221377.contigs.RAST.CDS.2021 or ERR2221377.contigs.RAST.CDS.962. KEGG R00968; MetaNetX MNXR105163.
- ITP(3-) + Uridine -> proton + IDP(3-) + UMP in the cytosol. uridine kinase (ITP:Uridine) (EC 2.7.1.48), encoded by ERR2221377.contigs.RAST.CDS.2021 or ERR2221377.contigs.RAST.CDS.962. KEGG R00970; MetaNetX MNXR105164.
- Uridine + UTP -> proton + UDP + UMP in the cytosol. uridine kinase (UTP:Uridine) (EC 2.7.1.48), encoded by ERR2221377.contigs.RAST.CDS.2021. MetaNetX MNXR73712.
- dCTP + Uridine -> dCDP + proton + UMP in the cytosol. uridine kinase (dCTP:Uridine) (EC 2.7.1.48), encoded by ERR2221377.contigs.RAST.CDS.2021. MetaNetX MNXR73895.
- dUTP + Uridine -> dUDP + proton + UMP in the cytosol. uridine kinase (dUTP:Uridine) (EC 2.7.1.48), encoded by ERR2221377.contigs.RAST.CDS.2021. MetaNetX MNXR73896.
- dATP + Uridine -> dADP + proton + UMP in the cytosol. uridine kinase (dATP:Uridine) (EC 2.7.1.48), encoded by ERR2221377.contigs.RAST.CDS.2021. MetaNetX MNXR59266.
- dGTP + Uridine -> dGDP + proton + UMP in the cytosol. uridine kinase (dGTP:Uridine) (EC 2.7.1.48), encoded by ERR2221377.contigs.RAST.CDS.2021. MetaNetX MNXR73814.
- dTTP + Uridine -> dTDP + proton + UMP in the cytosol. uridine kinase (dTTP:Uridine) (EC 2.7.1.48), encoded by ERR2221377.contigs.RAST.CDS.2021. MetaNetX MNXR73845.
- alpha-D-Ribose 5-phosphate + uracil <-> Water + Pseudouridine 5-phosphate in the cytosol. yUMP synthetase (EC 4.2.1.70), encoded by (ERR2221377.contigs.RAST.CDS.1912 and ERR2221377.contigs.RAST.CDS.456) or (unknown gene and ERR2221377.contigs.RAST.CDS.451 and ERR2221377.contigs.RAST.CDS.1303 and unknown genes. MetaNetX MNXR70083.